Butanoate metabolism in Bacillus cereus BAG1X1 2
Subsystem of AGORA2 Bacillus cereus BAG1X1 2, a genome-scale metabolic model of Bacillus cereus BAG1X1 2, version 2.01. It holds 14 reactions and 26 genes.

1. Acetyl-CoA:acetoacetyl-CoA transferase, reversible, EC 2.8.3.8
   Acetoacetyl-CoA + Acetate ⇌ Acetoacetate + Acetyl-CoA  (cytosol)
   Genes: ICE_RS07130 and ICE_RS07135

2. (R)-3-Hydroxybutanoate:NAD+ oxidoreductase, EC 1.1.1.30
   (R)-3-hydroxybutyrate + Nicotinamide adenine dinucleotide ⇌ Acetoacetate + proton + Nicotinamide adenine dinucleotide - reduced  (cytosol)
   Genes: ICE_RS16210 or WP_000258450.1

3. acetoin dehydrogenase complex, EC 2.3.1.190
   (R)-Acetoin + Coenzyme A + Nicotinamide adenine dinucleotide ⇌ Acetaldehyde + Acetyl-CoA + proton + Nicotinamide adenine dinucleotide - reduced  (cytosol)
   Genes: ICE_RS10210 and ICE_RS10215 and ICE_RS10220 and ICE_RS10225

4. Acetyl-CoA:butyrate-CoA transferase, reversible, EC 2.8.3.8
   Acetate + Butanoyl-CoA ⇌ Acetyl-CoA + Butyrate  (cytosol)
   Genes: ICE_RS07130 and ICE_RS07135

5. Butyrate kinase, reversible, EC 2.7.2.7
   ATP + Butyrate ⇌ ADP + Butanoyl phosphate  (cytosol)
   Genes: ICE_RS16870 or WP_000115781.1

6. acetolactate decarboxylase, EC 4.1.1.5
   (S)-2-Acetolactate + proton → (R)-Acetoin + Carbon dioxide  (cytosol)
   Genes: ICE_RS00860 or WP_000215018.1

7. R R butanediol dehydrogenase, EC 1.1.1.4
   R R 2 3 Butanediol + Nicotinamide adenine dinucleotide ⇌ (R)-Acetoin + proton + Nicotinamide adenine dinucleotide - reduced  (cytosol)
   Genes: ICE_RS27720 or WP_000645827.1

8. Glutaconyl-1-CoA carboxy-lyase
   Glutaconoyl-CoA ⇌ crotonoyl-CoA(4-) + Carbon dioxide  (cytosol)
   Genes: WP_000745300.1

9. acyl-CoA dehydrogenase (butanoyl-CoA), EC 1.3.8.1
   crotonoyl-CoA(4-) + proton + Nicotinamide adenine dinucleotide - reduced ⇌ Butanoyl-CoA + Nicotinamide adenine dinucleotide  (cytosol)
   Genes: ICE_RS07335 or ICE_RS21070 or ICE_RS22670 or ICE_RS22675 or ICE_RS11785

10. acyl-CoA dehydrogenase (butanoyl-CoA)
   Butanoyl-CoA + Flavin adenine dinucleotide oxidized → crotonoyl-CoA(4-) + Flavin adenine dinucleotide reduced  (cytosol)
   Genes: ICE_RS08760

11. Hydroxymethylglutaryl-CoA lyase, EC 4.1.3.4
   Hydroxymethylglutaryl-CoA → Acetoacetate + Acetyl-CoA  (cytosol)
   Genes: ICE_RS08775 or WP_000775435.1

12. acetoacetyl-CoA reductase reversible
   Acetoacetyl-CoA + proton + Nicotinamide adenine dinucleotide phosphate - reduced → (S)-3-hydroxybutanoyl-CoA(4-) + Nicotinamide adenine dinucleotide phosphate  (cytosol)
   Genes: (WP_000538874.1 or ICE_RS22680) or (WP_000538874.1 or ICE_RS22680)

13. (S,S)-Butane-2,3-diol:NAD+ oxidoreductase, EC 1.1.1.76
   (S,S)-2,3-Butanediol + Nicotinamide adenine dinucleotide ⇌ (S)-Acetoin + proton + Nicotinamide adenine dinucleotide - reduced  (cytosol)
   Genes: ICE_RS27720

14. succinate-semialdehyde dehydrogenase (NAD), reversible, EC 1.2.1.16, 1.2.1.24
   Water + Nicotinamide adenine dinucleotide + Succinic semialdehyde ⇌ 2 proton + Nicotinamide adenine dinucleotide - reduced + Succinate  (cytosol)
   Genes: WP_000218117.1